Methionine Metabolism in an organism or community that the file does not name
Subsystem of SRR9206367.asm1 (Gibbons-Lab/2021_microbiome_course_data), a genome-scale metabolic model of an organism or community that the file does not name. It holds 23 reactions and 12 genes.
The model file names no subsystems; reactions are grouped by the subsystem or pathway that their identifiers have in BiGG, VMH, KEGG or MetaCyc, so a group may be only a fragment of its pathway.

reaction | equation | compartment | EC | gene rule | PMID
HSERTA: Homoserine O trans acetylase | Acetyl-CoA + L-Homoserine → O Acetyl L homoserine + CoA | cytosol | 2.3.1.31 | k141_23_125 or k141_23_126 | -
AHSERL: O acetylhomoserine  thiol  lyase | O Acetyl L homoserine + Methanethiol → Acetate + H+ + L-Methionine | cytosol | 2.5.1.49 | k141_23_125 or (k141_1_100 and k141_23_125) | -
HCYSS2 | Acetate + H+ + L-Homocysteine + Sulfite + Oxidized thioredoxin → O Acetyl L homoserine + Reduced thioredoxin + Thiosulfate | cytosol | - | k141_23_125 | -
AHSERL2: O acetylhomoserine  thiol  lyase | O Acetyl L homoserine + Hydrogen sulfide → Acetate + H+ + L-Homocysteine | cytosol | 2.5.1.49 | k141_23_125 | -
METB1: Metb1 (rev) | O Acetyl L homoserine + L-Cysteine ⇌ Acetate + L-Cystathionine + H+ | cytosol | 2.5.1.48 | k141_23_125 | -
CYSTGL: Cystathionine g lyase | L-Cystathionine + H2O → 2-Oxobutanoate + L-Cysteine + Ammonium | cytosol | 4.4.1.1 | k141_23_125 | -
SHSL1: O-succinylhomoserine lyase (L-cysteine) | L-Cysteine + O-Succinyl-L-homoserine → L-Cystathionine + H+ + Succinate | cytosol | 2.5.1.48 | k141_23_125 | -
CYSTL: Cystathionine b-lyase | L-Cystathionine + H2O → L-Homocysteine + Ammonium + Pyruvate | cytosol | 4.4.1.8 | k141_23_125 or k141_42_24 | -
AHCi: Adenosylhomocysteinase | S-Adenosyl-L-homocysteine + H2O ⇌ Adenosine + L-Homocysteine | cytosol | 3.3.1.1 | k141_25_76 | -
CYSTS: Cystathionine beta synthase | L-Homocysteine + L-Serine → L-Cystathionine + H2O | cytosol | 4.2.1.22 | k141_1_100 | -
HCYSMT: Homocysteine S-methyltransferase | S-Adenosyl-L-methionine + L-Homocysteine → S-Adenosyl-L-homocysteine + H+ + L-Methionine | cytosol | 2.1.1.10 | k141_35_55 or k141_54_140 | -
CYTOM: Cytosine 5 methyltransferase | S-Adenosyl-L-methionine + Cytosine ⇌ 5-Methylcytosine + S-Adenosyl-L-homocysteine + H+ | cytosol | 2.1.1.37 | k141_23_96 | -
METAT: Methionine adenosyltransferase | ATP + H2O + L-Methionine → S-Adenosyl-L-methionine + Phosphate + Diphosphate | cytosol | 2.5.1.6 | k141_29_42 | -
METGL: Methionine g lyase | H2O + L-Methionine → 2-Oxobutanoate + Methanethiol + Ammonium | cytosol | 4.4.1.11 | k141_23_125 | -
METOX1s: Methionine oxidation (spontaneous) | Hydrogen peroxide + L-Methionine → H2O + L-Methionine Sulfoxide | cytosol | - | none (spontaneous) | -
METSOXR1: L-methionine-S-oxide reductase | L-Methionine Sulfoxide + Reduced thioredoxin → H2O + L-Methionine + Oxidized thioredoxin | cytosol | 1.8.4.13, 1.8.4.14 | k141_23_36 or k141_42_17 or (k141_23_36 and k141_42_17) | -
METOX2s: Methionine oxidation 2 (spontaneous) | Hydrogen peroxide + L-Methionine → H2O + L-methionine-R-sulfoxide | cytosol | - | none (spontaneous) | -
METSOXR2: L-methionine-R-sulfoxide reductase | L-methionine-R-sulfoxide + Reduced thioredoxin → H2O + L-Methionine + Oxidized thioredoxin | cytosol | 1.8.4.14 | k141_23_36 or k141_42_17 or (k141_23_36 and k141_42_17) | -
MS_1 | L-Homocysteine + 5 Methyltetrahydropteroyltri L glutamate C25H36N8O12 ⇌ Tetrahydropteroyltri L glutamate C24H34N8O12 + L-Methionine | cytosol | - | k141_42_58 | -
METS: Methionine synthase | 5-Methyltetrahydrofolate + L-Homocysteine → H+ + L-Methionine + 5,6,7,8-Tetrahydrofolate | cytosol | 2.1.1.13 | k141_54_140 | -
SHSL2: O succinylhomoserine lyase  H2S | Hydrogen sulfide + O-Succinyl-L-homoserine ⇌ L-Homocysteine + Succinate + H+ | cytosol | 2.5.1.-, 2.5.1.48 | k141_23_125 | -
SHSL2r: O-succinylhomoserine lyase (H2S) | Hydrogen sulfide + O-Succinyl-L-homoserine ⇌ H+ + L-Homocysteine + Succinate | cytosol | 2.5.1.-, 2.5.1.48 | k141_23_125 | -
SHSL4r: O succinylhomoserine lyase  elimination   reversible | H2O + O-Succinyl-L-homoserine → 2-Oxobutanoate + H+ + Ammonium + Succinate | cytosol | 2.5.1.48, 4.2.99.9 | k141_23_125 | -

Genes: k141_25_76, k141_23_125, k141_1_100, k141_42_24, k141_23_96, k141_35_55, k141_54_140, k141_23_126, k141_29_42, k141_23_36, k141_42_17, k141_42_58